A KEGG organism pathway
Organism: Candidatus Portiera aleyrodidarum AF-CAI (Prokaryotes > Bacteria > other Gammaproteobacteria > Portiera)
Derived from the reference map by orthology, which does not show that the pathway is active here.

Reaction sequence 1
1. Phosphoenolpyruvate + D-Erythrose 4-phosphate <=> 2-Dehydro-3-deoxy-D-arabino-heptonate 7-phosphate. Phosphoenolpyruvate + D-Erythrose 4-phosphate + H2O <=> 2-Dehydro-3-deoxy-D-arabino-heptonate 7-phosphate + Orthophosphate (R01826, EC 2.5.1.54). Catalysed by 3-deoxy-7-phosphoheptulonate synthase: aroF (PLF_027).
2. 2-Dehydro-3-deoxy-D-arabino-heptonate 7-phosphate <=> 3-Dehydroquinate. 2-Dehydro-3-deoxy-D-arabino-heptonate 7-phosphate <=> 3-Dehydroquinate + Orthophosphate (R03083, EC 4.2.3.4). Catalysed by 3-dehydroquinate synthase: aroB (PLF_034).
3. 3-Dehydroquinate <=> 3-Dehydroshikimate. 3-Dehydroquinate <=> 3-Dehydroshikimate + H2O (R03084, EC 4.2.1.10). Catalysed by 3-dehydroquinate dehydratase II: aroQ (PLF_227).
4. 3-Dehydroshikimate <=> Shikimate. Shikimate + NADP+ <=> 3-Dehydroshikimate + NADPH + H+ (R02413, EC 1.1.1.25). Catalysed by shikimate dehydrogenase: aroE (PLF_219).
5. Shikimate <=> Shikimate 3-phosphate. ATP + Shikimate <=> ADP + Shikimate 3-phosphate (R02412, EC 2.7.1.71). Catalysed by shikimate kinase: aroK (PLF_033).
6. Shikimate 3-phosphate <=> 5-O-(1-Carboxyvinyl)-3-phosphoshikimate. Phosphoenolpyruvate + Shikimate 3-phosphate <=> Orthophosphate + 5-O-(1-Carboxyvinyl)-3-phosphoshikimate (R03460, EC 2.5.1.19). Catalysed by 3-phosphoshikimate 1-carboxyvinyltransferase: aroA (PLF_261).
7. 5-O-(1-Carboxyvinyl)-3-phosphoshikimate <=> Chorismate. 5-O-(1-Carboxyvinyl)-3-phosphoshikimate <=> Chorismate + Orthophosphate (R01714, EC 4.2.3.5). Catalysed by chorismate synthase: aroC (PLF_044).

Reaction sequence 2
1. Chorismate <=> Anthranilate. Chorismate + Ammonia <=> Anthranilate + Pyruvate + H2O (R00985, EC 4.1.3.27). Catalysed by anthranilate synthase component I: trpE (PLF_247); anthranilate synthase component II: trpG (PLF_246). Alternatively: Chorismate + L-Glutamine <=> Anthranilate + Pyruvate + L-Glutamate (R00986, EC 4.1.3.27). Catalysed by anthranilate synthase component I: trpE; anthranilate synthase component II: trpG.
2. Anthranilate <=> N-(5-Phospho-D-ribosyl)anthranilate. N-(5-Phospho-D-ribosyl)anthranilate + Diphosphate <=> Anthranilate + 5-Phospho-alpha-D-ribose 1-diphosphate (R01073, EC 2.4.2.18). Catalysed by anthranilate phosphoribosyltransferase: trpD (PLF_245).
3. N-(5-Phospho-D-ribosyl)anthranilate <=> 1-(2-Carboxyphenylamino)-1-deoxy-D-ribulose 5-phosphate (R03509, EC 5.3.1.24). Catalysed by phosphoribosylanthranilate isomerase: trpF (PLF_050).
4. 1-(2-Carboxyphenylamino)-1-deoxy-D-ribulose 5-phosphate <=> Indoleglycerol phosphate. 1-(2-Carboxyphenylamino)-1-deoxy-D-ribulose 5-phosphate <=> Indoleglycerol phosphate + CO2 + H2O (R03508, EC 4.1.1.48). Catalysed by indole-3-glycerol phosphate synthase: trpC (PLF_244).
5. Indoleglycerol phosphate <=> L-Tryptophan. L-Serine + Indoleglycerol phosphate <=> L-Tryptophan + D-Glyceraldehyde 3-phosphate + H2O (R02722, EC 4.2.1.20). Catalysed by tryptophan synthase alpha chain: trpA (PLF_073); tryptophan synthase beta chain: trpB (PLF_074).

Reaction sequence 3
1. L-Aspartate <=> 4-Phospho-L-aspartate. ATP + L-Aspartate <=> ADP + 4-Phospho-L-aspartate (R00480, EC 2.7.2.4). Catalysed by aspartate kinase: lysC (PLF_199).
2. 4-Phospho-L-aspartate <=> L-Aspartate 4-semialdehyde. L-Aspartate 4-semialdehyde + Orthophosphate + NADP+ <=> 4-Phospho-L-aspartate + NADPH + H+ (R02291, EC 1.2.1.11). Catalysed by aspartate-semialdehyde dehydrogenase: asd (PLF_048).
3. L-Aspartate 4-semialdehyde <=> L-Homoserine. L-Homoserine + NAD+ <=> L-Aspartate 4-semialdehyde + NADH + H+ (R01773, EC 1.1.1.3). Catalysed by homoserine dehydrogenase: hom (PLF_095). Alternatively: L-Homoserine + NADP+ <=> L-Aspartate 4-semialdehyde + NADPH + H+ (R01775, EC 1.1.1.3). Catalysed by homoserine dehydrogenase: hom.
4. L-Homoserine <=> O-Phospho-L-homoserine. ATP + L-Homoserine <=> ADP + O-Phospho-L-homoserine (R01771, EC 2.7.1.39). Catalysed by homoserine kinase type II: thrB (PLF_306).
5. O-Phospho-L-homoserine <=> L-Threonine. O-Phospho-L-homoserine + H2O <=> L-Threonine + Orthophosphate (R01466, EC 4.2.3.1). Catalysed by threonine synthase: thrC (PLF_094).

Reaction sequence 4 (genes listed for only part of it)
1. Geranylgeranyl diphosphate <=> Prephytoene diphosphate. 2 Geranylgeranyl diphosphate <=> Diphosphate + Prephytoene diphosphate (R02065, EC 2.5.1.32). Catalysed by 15-cis-phytoene synthase: crtB (PLF_237).
2. Prephytoene diphosphate <=> 15-cis-Phytoene. Prephytoene diphosphate <=> Diphosphate + 15-cis-Phytoene (R04218, EC 2.5.1.32). Catalysed by 15-cis-phytoene synthase: crtB.
3. 15-cis-Phytoene <=> 15,9'-dicis-Phytofluene. Reaction R09653. No gene is listed for this step.
4. 15,9'-dicis-Phytofluene <=> 9,15,9'-tricis-zeta-Carotene. Reaction R09654. No gene is listed for this step.
5. 9,15,9'-tricis-zeta-Carotene <=> 9,9'-dicis-zeta-Carotene. Reaction R09655. No gene is listed for this step.
6. 9,9'-dicis-zeta-Carotene <=> 7,9,9'-tricis-Neurosporene. Reaction R09656. No gene is listed for this step.
7. 7,9,9'-tricis-Neurosporene <=> 7,9,7',9'-tetracis-Lycopene. Reaction R09658. No gene is listed for this step.
8. 7,9,7',9'-tetracis-Lycopene <=> Lycopene. Reaction R07512. No gene is listed for this step.
9. From the product of step 2: 15-cis-Phytoene <=> all-trans-Phytofluene. 15-cis-Phytoene + Acceptor <=> all-trans-Phytofluene + Reduced acceptor (R09692, EC 1.3.99.28, 1.3.99.29, 1.3.99.31). Catalysed by phytoene desaturase: crtI (PLF_236).
10. all-trans-Phytofluene <=> all-trans-zeta-Carotene. all-trans-Phytofluene + Acceptor <=> all-trans-zeta-Carotene + Reduced acceptor (R04787, EC 1.3.99.28, 1.3.99.29, 1.3.99.31). Catalysed by phytoene desaturase: crtI.
11. all-trans-zeta-Carotene <=> all-trans-Neurosporene. all-trans-zeta-Carotene + Reduced acceptor + Oxygen <=> all-trans-Neurosporene + 2 H2O + Acceptor (R04798, EC 1.3.99.26, 1.3.99.28, 1.3.99.31). Catalysed by phytoene desaturase: crtI.
12. all-trans-Neurosporene <=> Lycopene. all-trans-Neurosporene + Reduced acceptor + Oxygen <=> Lycopene + Acceptor + 2 H2O (R04800, EC 1.3.99.26, 1.3.99.31). Catalysed by phytoene desaturase: crtI.

Reaction sequence 5
1. 3-Methyl-2-oxobutanoic acid + Acetyl-CoA <=> alpha-Isopropylmalate. alpha-Isopropylmalate + CoA <=> Acetyl-CoA + 3-Methyl-2-oxobutanoic acid + H2O (R01213, EC 2.3.3.13). Catalysed by 2-isopropylmalate synthase: leuA (PLF_042).
2. alpha-Isopropylmalate <=> (2R,3S)-3-Isopropylmalate. alpha-Isopropylmalate <=> 2-Isopropylmaleate + H2O (R03968, EC 4.2.1.33). Catalysed by 3-isopropylmalate/(R)-2-methylmalate dehydratase large subunit: leuC (PLF_045); 3-isopropylmalate/(R)-2-methylmalate dehydratase small subunit: leuD (PLF_046). Then: (2R,3S)-3-Isopropylmalate <=> 2-Isopropylmaleate + H2O (R04001, EC 4.2.1.33). Catalysed by 3-isopropylmalate/(R)-2-methylmalate dehydratase large subunit: leuC; 3-isopropylmalate/(R)-2-methylmalate dehydratase small subunit: leuD.
3. (2R,3S)-3-Isopropylmalate => 4-Methyl-2-oxopentanoate. (2R,3S)-3-Isopropylmalate + NAD+ <=> (2S)-2-Isopropyl-3-oxosuccinate + NADH + H+ (R04426, EC 1.1.1.85). Catalysed by 3-isopropylmalate dehydrogenase: leuB (PLF_047). Then: 4-Methyl-2-oxopentanoate + CO2 <=> (2S)-2-Isopropyl-3-oxosuccinate (R01652). Non-enzymatic.

Reaction sequence 6 (genes listed for only part of it)
1. Pyruvate <=> (S)-2-Acetolactate. (S)-2-Acetolactate + CO2 <=> 2 Pyruvate (R00226, EC 2.2.1.6). Catalysed by acetolactate synthase I/II/III large subunit: ilvI (PLF_101); acetolactate synthase I/III small subunit: ilvH (PLF_100).
2. (S)-2-Acetolactate <=> 3-Hydroxy-3-methyl-2-oxobutanoic acid (R05071, EC 1.1.1.86). Catalysed by ketol-acid reductoisomerase: ilvC (PLF_099).
3. 3-Hydroxy-3-methyl-2-oxobutanoic acid <=> (R)-2,3-Dihydroxy-3-methylbutanoate. (R)-2,3-Dihydroxy-3-methylbutanoate + NADP+ <=> 3-Hydroxy-3-methyl-2-oxobutanoic acid + NADPH + H+ (R04440, EC 1.1.1.86). Catalysed by ketol-acid reductoisomerase: ilvC.
- Alternative to steps 2-3: (S)-2-Acetolactate => (R)-2,3-Dihydroxy-3-methylbutanoate. (R)-2,3-Dihydroxy-3-methylbutanoate + NADP+ <=> (S)-2-Acetolactate + NADPH + H+ (R04439, EC 1.1.1.86). Catalysed by ketol-acid reductoisomerase: ilvC.
4. (R)-2,3-Dihydroxy-3-methylbutanoate <=> 3-Methyl-2-oxobutanoic acid. (R)-2,3-Dihydroxy-3-methylbutanoate <=> 3-Methyl-2-oxobutanoic acid + H2O (R04441, EC 4.2.1.9). Catalysed by dihydroxy-acid dehydratase: ilvD (PLF_192).
5. 3-Methyl-2-oxobutanoic acid <=> L-Valine. Reaction R01214. No gene is listed for this step.
6. New starting compound: 2-Oxobutanoate <=> (S)-2-Aceto-2-hydroxybutanoate. Pyruvate + 2-Oxobutanoate <=> (S)-2-Aceto-2-hydroxybutanoate + CO2 (R08648, EC 2.2.1.6). Catalysed by acetolactate synthase I/II/III large subunit: ilvI; acetolactate synthase I/III small subunit: ilvH.
7. (S)-2-Aceto-2-hydroxybutanoate <=> (R)-3-Hydroxy-3-methyl-2-oxopentanoate (R05069, EC 1.1.1.86). Catalysed by ketol-acid reductoisomerase: ilvC.
8. (R)-3-Hydroxy-3-methyl-2-oxopentanoate <=> (R)-2,3-Dihydroxy-3-methylpentanoate. (R)-2,3-Dihydroxy-3-methylpentanoate + NADP+ <=> (R)-3-Hydroxy-3-methyl-2-oxopentanoate + NADPH + H+ (R05068, EC 1.1.1.86). Catalysed by ketol-acid reductoisomerase: ilvC.
9. (R)-2,3-Dihydroxy-3-methylpentanoate <=> (S)-3-Methyl-2-oxopentanoic acid. (R)-2,3-Dihydroxy-3-methylpentanoate <=> (S)-3-Methyl-2-oxopentanoic acid + H2O (R05070, EC 4.2.1.9). Catalysed by dihydroxy-acid dehydratase: ilvD.
10. (S)-3-Methyl-2-oxopentanoic acid <=> L-Isoleucine. Reaction R02199. No gene is listed for this step.

Reaction sequence 7 (genes listed for only part of it)
1. L-Aspartate <=> 4-Phospho-L-aspartate. Reaction R00480 (lysC), as in step 1 of reaction sequence 3.
2. 4-Phospho-L-aspartate <=> L-Aspartate 4-semialdehyde. Reaction R02291 (asd), as in step 2 of reaction sequence 3.
3. L-Aspartate 4-semialdehyde <=> (2S,4S)-4-Hydroxy-2,3,4,5-tetrahydrodipicolinate. L-Aspartate 4-semialdehyde + Pyruvate <=> (2S,4S)-4-Hydroxy-2,3,4,5-tetrahydrodipicolinate + H2O (R10147, EC 4.3.3.7). Catalysed by 4-hydroxy-tetrahydrodipicolinate synthase: dapA (PLF_174).
4. (2S,4S)-4-Hydroxy-2,3,4,5-tetrahydrodipicolinate <=> 2,3,4,5-Tetrahydrodipicolinate. 2,3,4,5-Tetrahydrodipicolinate + NAD+ + H2O <=> (2S,4S)-4-Hydroxy-2,3,4,5-tetrahydrodipicolinate + NADH + H+ (R04198, EC 1.17.1.8). Catalysed by 4-hydroxy-tetrahydrodipicolinate reductase: dapB (PLF_014). Alternatively: 2,3,4,5-Tetrahydrodipicolinate + NADP+ + H2O <=> (2S,4S)-4-Hydroxy-2,3,4,5-tetrahydrodipicolinate + NADPH + H+ (R04199, EC 1.17.1.8). Catalysed by 4-hydroxy-tetrahydrodipicolinate reductase: dapB.
5. 2,3,4,5-Tetrahydrodipicolinate <=> LL-2,6-Diaminoheptanedioate. Reaction R07613. No gene is listed for this step.
6. LL-2,6-Diaminoheptanedioate <=> meso-2,6-Diaminoheptanedioate (R02735, EC 5.1.1.7). Catalysed by diaminopimelate epimerase: dapF (PLF_301).
7. meso-2,6-Diaminoheptanedioate <=> L-Lysine. meso-2,6-Diaminoheptanedioate <=> L-Lysine + CO2 (R00451, EC 4.1.1.20). Catalysed by diaminopimelate decarboxylase: lysA (PLF_302).

Reaction sequence 8 (genes listed for only part of it)
1. 5-Phospho-alpha-D-ribose 1-diphosphate <=> 1-(5-Phospho-D-ribosyl)-ATP. 1-(5-Phospho-D-ribosyl)-ATP + Diphosphate <=> ATP + 5-Phospho-alpha-D-ribose 1-diphosphate (R01071, EC 2.4.2.17). Catalysed by ATP phosphoribosyltransferase: hisG (PLF_232); ATP phosphoribosyltransferase regulatory subunit: hisZ (PLF_188).
2. 1-(5-Phospho-D-ribosyl)-ATP <=> Phosphoribosyl-AMP. 1-(5-Phospho-D-ribosyl)-ATP + H2O <=> Phosphoribosyl-AMP + Diphosphate (R04035, EC 3.6.1.31). Catalysed by phosphoribosyl-ATP pyrophosphohydrolase: hisE (PLF_029).
3. Phosphoribosyl-AMP <=> 5-(5-Phospho-D-ribosylaminoformimino)-1-(5-phosphoribosyl)-imidazole-4-carboxamide. Phosphoribosyl-AMP + H2O <=> 5-(5-Phospho-D-ribosylaminoformimino)-1-(5-phosphoribosyl)-imidazole-4-carboxamide (R04037, EC 3.5.4.19). Catalysed by phosphoribosyl-AMP cyclohydrolase: hisI (PLF_057).
4. 5-(5-Phospho-D-ribosylaminoformimino)-1-(5-phosphoribosyl)-imidazole-4-carboxamide <=> N-(5'-Phospho-D-1'-ribulosylformimino)-5-amino-1-(5''-phospho-D-ribosyl)-4-imidazolecarboxamide (R04640, EC 5.3.1.16). Catalysed by phosphoribosylformimino-5-aminoimidazole carboxamide ribotide isomerase: hisA (PLF_309).
5. N-(5'-Phospho-D-1'-ribulosylformimino)-5-amino-1-(5''-phospho-D-ribosyl)-4-imidazolecarboxamide <=> D-erythro-1-(Imidazol-4-yl)glycerol 3-phosphate. N-(5'-Phospho-D-1'-ribulosylformimino)-5-amino-1-(5''-phospho-D-ribosyl)-4-imidazolecarboxamide + L-Glutamine <=> D-erythro-1-(Imidazol-4-yl)glycerol 3-phosphate + 1-(5'-Phosphoribosyl)-5-amino-4-imidazolecarboxamide + L-Glutamate (R04558, EC 4.3.2.10). Catalysed by imidazole glycerol-phosphate synthase subunit HisF: hisF (PLF_308); imidazole glycerol-phosphate synthase subunit HisH: hisH (PLF_310).
6. D-erythro-1-(Imidazol-4-yl)glycerol 3-phosphate <=> 3-(Imidazol-4-yl)-2-oxopropyl phosphate. D-erythro-1-(Imidazol-4-yl)glycerol 3-phosphate <=> 3-(Imidazol-4-yl)-2-oxopropyl phosphate + H2O (R03457, EC 4.2.1.19). Catalysed by imidazoleglycerol-phosphate dehydratase: hisB (PLF_311).
7. 3-(Imidazol-4-yl)-2-oxopropyl phosphate <=> L-Histidinol phosphate. L-Histidinol phosphate + 2-Oxoglutarate <=> 3-(Imidazol-4-yl)-2-oxopropyl phosphate + L-Glutamate (R03243, EC 2.6.1.9). Catalysed by histidinol-phosphate aminotransferase: hisC (PLF_307).
8. L-Histidinol phosphate <=> L-Histidinol. Reaction R03013. No gene is listed for this step.
9. L-Histidinol <=> L-Histidinal. Reaction R03012. No gene is listed for this step.
10. L-Histidinal <=> L-Histidine. Reaction R01163. No gene is listed for this step.

Reaction sequence 9 (genes listed for only part of it)
1. Ammonia <=> L-Glutamine. Reaction R00253. No gene is listed for this step.
2. L-Glutamine <=> Carbamoyl phosphate. 2 ATP + L-Glutamine + HCO3- + H2O <=> 2 ADP + Orthophosphate + L-Glutamate + Carbamoyl phosphate (R00575, EC 6.3.5.5). Catalysed by carbamoyl-phosphate synthase large subunit: carB (PLF_012); carbamoyl-phosphate synthase small subunit: carA (PLF_013).
3. Carbamoyl phosphate <=> L-Citrulline. Carbamoyl phosphate + L-Ornithine <=> Orthophosphate + L-Citrulline (R01398, EC 2.1.3.3). Catalysed by ornithine carbamoyltransferase: arcB (PLF_266).
4. L-Citrulline <=> N-(L-Arginino)succinate. ATP + L-Citrulline + L-Aspartate <=> AMP + Diphosphate + N-(L-Arginino)succinate (R01954, EC 6.3.4.5). Catalysed by argininosuccinate synthase: argG (PLF_257).
5. N-(L-Arginino)succinate <=> L-Arginine. N-(L-Arginino)succinate <=> Fumarate + L-Arginine (R01086, EC 4.3.2.1). Catalysed by argininosuccinate lyase: argH (PLF_303).
6. L-Arginine <=> CO2 + Ammonia. Reaction R13308. No gene is listed for this step.

Reaction sequence 10 (genes listed for only part of it)
1. Lycopene <=> gamma-Carotene (R05341, EC 5.5.1.19). Catalysed by lycopene beta-cyclase: crtY (PLF_238).
2. gamma-Carotene <=> beta-Carotene (R03824, EC 5.5.1.19). Catalysed by lycopene beta-cyclase: crtY.
3. beta-Carotene <=> beta-Cryptoxanthin. Reaction R07558. No gene is listed for this step.
4. beta-Cryptoxanthin <=> Zeaxanthin. Reaction R07559. No gene is listed for this step.

Further reactions
- L-Glutamate <=> L-Glutamyl-tRNA(Glu). tRNA(Glu) + L-Glutamate + ATP <=> L-Glutamyl-tRNA(Glu) + Diphosphate + AMP (R05578, EC 6.1.1.17). Catalysed by glutamyl-tRNA synthetase: gltX (PLF_081).
- Glycine <=> L-Serine. 5,10-Methylenetetrahydrofolate + Glycine + H2O <=> Tetrahydrofolate + L-Serine (R00945, EC 2.1.2.1). Catalysed by glycine hydroxymethyltransferase: glyA (PLF_194).
- Glycine <=> Ammonia. Glycine + Tetrahydrofolate + NAD+ <=> 5,10-Methylenetetrahydrofolate + Ammonia + CO2 + NADH + H+ (R01221, EC 1.4.1.27). Catalysed by dihydrolipoyl dehydrogenase: lpd (PLF_078).
- Anthraniloyl-CoA <=> 2-Methylquinolin-4-ol. Anthraniloyl-CoA + 2 Malonyl-CoA <=> 2-Methylquinolin-4-ol + 3 CO2 + 3 CoA (R12049, EC 2.3.1.-). Catalysed by acyl carrier protein: acpP (PLF_039).
- Indoleglycerol phosphate <=> Indole. Indoleglycerol phosphate <=> Indole + D-Glyceraldehyde 3-phosphate (R02340, EC 4.2.1.20). Catalysed by tryptophan synthase alpha chain: trpA; tryptophan synthase beta chain: trpB.
- delta-Carotene <=> alpha-Carotene (R06962, EC 5.5.1.19). Catalysed by lycopene beta-cyclase: crtY.
- Chorismate <=> Prephenate (R01715, EC 5.4.99.5). Catalysed by chorismate mutase / prephenate dehydratase: pheA (PLF_262).
- Prephenate <=> Phenylpyruvate. Prephenate <=> Phenylpyruvate + H2O + CO2 (R01373, EC 4.2.1.51). Catalysed by chorismate mutase / prephenate dehydratase: pheA.
- Phenylpyruvate <=> L-Phenylalanine. L-Phenylalanine + 2-Oxoglutarate <=> Phenylpyruvate + L-Glutamate (R00694, EC 2.6.1.9). Catalysed by histidinol-phosphate aminotransferase: hisC.
- L-Arogenate <=> L-Phenylalanine. L-Arogenate <=> L-Phenylalanine + H2O + CO2 (R00691, EC 4.2.1.51). Catalysed by chorismate mutase / prephenate dehydratase: pheA.
- Pyruvate <=> Acetyl-CoA. Pyruvate + CoA + NAD+ <=> Acetyl-CoA + CO2 + NADH + H+ (R00209, EC 1.2.1.104). Catalysed by pyruvate dehydrogenase E1 component: aceE (PLF_173); dihydrolipoyl dehydrogenase: lpd; pyruvate dehydrogenase E2 component (dihydrolipoyllysine-residue acetyltransferase): aceF (PLF_172).
- L-Tyrosine <=> 3-(4-Hydroxyphenyl)pyruvate. L-Tyrosine + 2-Oxoglutarate <=> 3-(4-Hydroxyphenyl)pyruvate + L-Glutamate (R00734, EC 2.6.1.9). Catalysed by histidinol-phosphate aminotransferase: hisC.
- all-trans-Neurosporene <=> beta-Zeacarotene (R04801, EC 5.5.1.19). Catalysed by lycopene beta-cyclase: crtY.
- Dimethylallyl diphosphate <=> tRNA containing 6-isopentenyladenosine. Dimethylallyl diphosphate + tRNA adenine <=> Diphosphate + tRNA containing 6-isopentenyladenosine (R01122, EC 2.5.1.75). Catalysed by tRNA dimethylallyltransferase: miaA (PLF_189).
- 2-Oxoglutarate <=> Succinyl-CoA. 2-Oxoglutarate + CoA + NAD+ <=> Succinyl-CoA + CO2 + NADH + H+ (R08549, EC 1.2.1.105). Catalysed by 2-oxoglutarate dehydrogenase E1 component: sucA (PLF_080); dihydrolipoyl dehydrogenase: lpd; 2-oxoglutarate dehydrogenase E2 component (dihydrolipoamide succinyltransferase): sucB (PLF_079).
- Heme <=> Heme O. Heme + H2O + trans,trans-Farnesyl diphosphate <=> Heme O + Diphosphate (R07411, EC 2.5.1.141). Catalysed by heme o synthase: cyoE (PLF_156).
- L-Serine <=> Pyruvate. L-Serine <=> Pyruvate + Ammonia (R00220, EC 4.3.1.19). Catalysed by threonine dehydratase: ilvA (PLF_285).
- 2-(2'-Methylthio)ethylmalic acid <=> 3-(2'-Methylthio)ethylmalic acid (R08620, EC 4.2.1.170). Catalysed by 3-isopropylmalate/(R)-2-methylmalate dehydratase large subunit: leuC.
- L-Homocysteine <=> L-Methionine. 5-Methyltetrahydropteroyltri-L-glutamate + L-Homocysteine <=> Tetrahydropteroyltri-L-glutamate + L-Methionine (R04405, EC 2.1.1.14). Catalysed by 5-methyltetrahydropteroyltriglutamate--homocysteine methyltransferase: metE (PLF_028).
- Ammonia <=> L-Glutamine. L-Glutamine + H2O <=> L-Glutamate + Ammonia (R00256, EC 6.3.5.5). Catalysed by carbamoyl-phosphate synthase large subunit: carB; carbamoyl-phosphate synthase small subunit: carA.
- D-Glyceraldehyde 3-phosphate + D-Fructose 6-phosphate <=> D-Erythrose 4-phosphate + D-Xylulose 5-phosphate. D-Fructose 6-phosphate + D-Glyceraldehyde 3-phosphate <=> D-Erythrose 4-phosphate + D-Xylulose 5-phosphate (R01067, EC 2.2.1.1). Catalysed by transketolase: tktA (PLF_225).
- D-Glyceraldehyde 3-phosphate + Sedoheptulose 7-phosphate <=> D-Xylulose 5-phosphate + D-Ribose 5-phosphate. Sedoheptulose 7-phosphate + D-Glyceraldehyde 3-phosphate <=> D-Ribose 5-phosphate + D-Xylulose 5-phosphate (R01641, EC 2.2.1.1). Catalysed by transketolase: tktA.
- D-Ribose 5-phosphate <=> 5-Phospho-alpha-D-ribose 1-diphosphate. ATP + D-Ribose 5-phosphate <=> AMP + 5-Phospho-alpha-D-ribose 1-diphosphate (R01049, EC 2.7.6.1). Catalysed by ribose-phosphate pyrophosphokinase: prs (PLF_240).
- 2-Oxoadipate <=> Glutaryl-CoA. 2-Oxoadipate + CoA + NAD+ <=> Glutaryl-CoA + CO2 + NADH + H+ (R01933, EC 1.2.1.-). Catalysed by dihydrolipoyl dehydrogenase: lpd; 2-oxoglutarate dehydrogenase E2 component (dihydrolipoamide succinyltransferase): sucB.
- Indole <=> L-Tryptophan. L-Serine + Indole <=> L-Tryptophan + H2O (R00674, EC 4.2.1.20). Catalysed by tryptophan synthase alpha chain: trpA; tryptophan synthase beta chain: trpB.
- beta-D-Glucose 6-phosphate <=> D-Glucono-1,5-lactone 6-phosphate. beta-D-Glucose 6-phosphate + NADP+ <=> D-Glucono-1,5-lactone 6-phosphate + NADPH + H+ (R02736, EC 1.1.1.363, 1.1.1.49). Catalysed by glucose-6-phosphate 1-dehydrogenase: zwf (PLF_222).
- 6-Phospho-D-gluconate <=> D-Ribulose 5-phosphate. 6-Phospho-D-gluconate + NADP+ <=> D-Ribulose 5-phosphate + CO2 + NADPH + H+ (R01528, EC 1.1.1.44). Catalysed by 6-phosphogluconate dehydrogenase: gnd (PLF_176).
- 6-Phospho-D-gluconate <=> D-Ribulose 5-phosphate. 6-Phospho-D-gluconate + NAD+ <=> D-Ribulose 5-phosphate + CO2 + NADH + H+ (R10221, EC 1.1.1.343). Catalysed by 6-phosphogluconate dehydrogenase: gnd.
- beta-D-Glucose 6-phosphate <=> D-Glucono-1,5-lactone 6-phosphate. beta-D-Glucose 6-phosphate + NAD+ <=> D-Glucono-1,5-lactone 6-phosphate + NADH + H+ (R10907, EC 1.1.1.363). Catalysed by glucose-6-phosphate 1-dehydrogenase: zwf.
- D-Glucose 6-phosphate <=> D-Glucose. ATP + D-Glucose <=> ADP + D-Glucose 6-phosphate (R00299, EC 2.7.1.2). Catalysed by glucokinase: glk (PLF_221).
- L-Threonine <=> 2-Oxobutanoate. L-Threonine <=> 2-Oxobutanoate + Ammonia (R00996, EC 4.3.1.19). Catalysed by threonine dehydratase: ilvA.
- Aminofructose 6-phosphate <=> Iminoerythrose 4-phosphate. Aminofructose 6-phosphate + D-Ribose 5-phosphate <=> Iminoerythrose 4-phosphate + Sedoheptulose 7-phosphate (R06590, EC 2.2.1.1). Catalysed by transketolase: tktA.
- beta-D-Glucose <=> beta-D-Glucose 6-phosphate. ATP + beta-D-Glucose <=> ADP + beta-D-Glucose 6-phosphate (R01600, EC 2.7.1.2). Catalysed by glucokinase: glk.
- alpha-D-Glucose <=> alpha-D-Glucose 6-phosphate. ATP + alpha-D-Glucose <=> ADP + alpha-D-Glucose 6-phosphate (R01786, EC 2.7.1.2). Catalysed by glucokinase: glk.
- N-Acetylornithine <=> N-Acetyl-L-glutamate 5-semialdehyde. N-Acetylornithine + 2-Oxoglutarate <=> N-Acetyl-L-glutamate 5-semialdehyde + L-Glutamate (R02283, EC 2.6.1.11). Catalysed by acetylornithine/N-succinyldiaminopimelate aminotransferase: argD (PLF_069).
- Prephytoene diphosphate <=> all-trans-Phytoene + Diphosphate (R07270, EC 2.5.1.32). Catalysed by 15-cis-phytoene synthase: crtB.
- Enzyme N6-(dihydrolipoyl)lysine + NAD+ <=> Enzyme N6-(lipoyl)lysine + NADH + H+ (R07618, EC 1.8.1.4). Catalysed by dihydrolipoyl dehydrogenase: lpd.

The pathway described above: Biosynthesis of secondary metabolites - Candidatus Portiera aleyrodidarum AF-CAI
KEGG pathway pli01110
Class: Pathway map

Modules complete in this genome
- Shikimate pathway, phosphoenolpyruvate + erythrose-4P => chorismate (M00022)
- Tryptophan biosynthesis, chorismate => tryptophan (M00023)
- Threonine biosynthesis, aspartate => homoserine => threonine (M00018)
- Lycopene biosynthesis, geranylgeranyl-PP => lycopene (M00097)
- Leucine biosynthesis, 2-oxoisovalerate => 2-oxoisocaproate (M00432)
